Cardiolipin Biosynthesis CL(i-15:0/a-17:0/i-20:0/25:0) (PW578611)

Organism: Bos taurus
Category: Metabolic
Propagated by homology from PW374940

Summary:
Cardiolipin (CL) is an important component of the inner mitochondrial membrane where it constitutes about 20% of the total lipid composition. It is essential for the optimal function of numerous enzymes that are involved in mitochondrial energy metabolism (Wikipedia). Cardiolipin biosynthesis occurs mainly in the mitochondria, but there also exists an alternative synthesis route for CDP-diacylglycerol that takes place in the endoplasmic reticulum. This second route may supplement this pathway. All membrane-localized enzymes are coloured dark green in the image. First, dihydroxyacetone phosphate (or glycerone phosphate) from glycolysis is used by the cytosolic enzyme glycerol-3-phosphate dehydrogenase [NAD(+)] to synthesize sn-glycerol 3-phosphate. Second, the mitochondrial outer membrane enzyme glycerol-3-phosphate acyltransferase esterifies an acyl-group to the sn-1 position of sn-glycerol 3-phosphate to form 1-acyl-sn-glycerol 3-phosphate (lysophosphatidic acid or LPA). Third, the enzyme 1-acyl-sn-glycerol-3-phosphate acyltransferase converts LPA into phosphatidic acid (PA or 1,2-diacyl-sn-glycerol 3-phosphate) by esterifying an acyl-group to the sn-2 position of the glycerol backbone. PA is then transferred to the inner mitochondrial membrane to continue cardiolipin synthesis. Fourth, magnesium-dependent phosphatidate cytidylyltransferase catalyzes the conversion of PA into CDP-diacylglycerol. Fifth, CDP-diacylglycerol--glycerol-3-phosphate 3-phosphatidyltransferase synthesizes phosphatidylglycerophosphate (PGP). Sixth, phosphatidylglycerophosphatase and protein-tyrosine phosphatase dephosphorylates PGP to form phosphatidylglycerol (PG). Last, cardiolipin synthase catalyzes the synthesis of cardiolipin by transferring a phosphatidyl group from a second CDP-diacylglycerol to PG. It requires a divalent metal cation cofactor.

Reactions among these elements:
1. Dihydroxyacetone phosphate + NADH => Glycerol 3-phosphate + NAD; catalysed by Glycerol-3-phosphate dehydrogenase [NAD(+)], cytoplasmic (GPD1)
2. Isopentadecanoyl-CoA + Glycerol 3-phosphate => Coenzyme A + LysoPA(i-15:0/0:0); catalysed by Glycerol-3-phosphate acyltransferase

Proteins:
Glycerol-3-phosphate dehydrogenase [NAD(+)], cytoplasmic (GPD1, Q5EA88); Glycerol-3-phosphate dehydrogenase [NAD(+)], cytoplasmic (GPD1, Q2HJE6); Phosphatidate cytidylyltransferase 2 (CDS2, A0JNC1); CDP-diacylglycerol--glycerol-3-phosphate 3-phosphatidyltransferase, mitochondrial (PGS1, Q2KJ28); Glycerol-3-phosphate acyltransferase; 1-Acyl-sn-glycerol-3-phosphate acyltransferase epsilon; Phosphatidylglycerophosphatase and protein-tyrosine phosphatase 1; Cardiolipin synthase

Genes in the diagram:
GPAM, AGPAT4, PTPMT1, CRLS1

Metabolites:
Anteisoheptadecanoyl-CoA; CDP-DG(i-15:0/a-17:0); Coenzyme A; Cytidine monophosphate; Cytidine triphosphate; Dihydroxyacetone phosphate; Glycerol 3-phosphate; Hydrogen Ion; Isopentadecanoyl-CoA; LysoPA(i-15:0/0:0); NAD; NADH; PG(16:0/16:0); Phosphate; Pyrophosphate; Water